Thiamine metabolism in Yarrowia lipolytica
Subsystem of v4.1.2 (JBiaggi/GECKO), a genome-scale metabolic model of Yarrowia lipolytica. It holds 14 reactions and 7 genes.

1. acid phosphatase (secreted), EC 3.1.3.2
   1.26682 prot_Q6CCS5 [cytoplasm] + FMN [extracellular] + H2O [extracellular] -> phosphate [extracellular] + riboflavin [extracellular]
   Genes: YALI0C06930g
   Evidence: PMID 13405892
   Note: Reaction curated in iYali4.0

2. adenylate kinase, EC 2.7.4.3
   0.00872307 prot_Q6CG57 + AMP + ATP -> 2 ADP  (cytoplasm)
   Genes: YALI0B00704g
   Note: Reaction included due to bidirectional BLAST with S. cerevisiae gene, added by getModelFromHomology

3. adenylate kinase, EC 2.7.4.10
   0.227964 prot_Q6C0A1 [cytoplasm] + AMP [mitochondrion] + ATP [mitochondrion] -> 2 ADP [mitochondrion]
   Genes: YALI0F26521g
   Note: Reaction included due to orthology and bidirectional BLAST with S. cerevisiae gene, added by getModelFromHomology

4. adenylate kinase (GTP), EC 2.7.4.10
   0.227964 prot_Q6C0A1 [cytoplasm] + AMP [mitochondrion] + GTP [mitochondrion] -> ADP [mitochondrion] + GDP [mitochondrion]
   Genes: YALI0F26521g
   Note: Reaction included due to orthology and bidirectional BLAST with S. cerevisiae gene, added by getModelFromHomology

5. adenylate kinase (GTP) (reversible), EC 2.7.4.10
   0.282895 prot_Q6C0A1 [cytoplasm] + ADP [mitochondrion] + GDP [mitochondrion] -> AMP [mitochondrion] + GTP [mitochondrion]
   Genes: YALI0F26521g
   Note: Reaction included due to orthology and bidirectional BLAST with S. cerevisiae gene, added by getModelFromHomology

6. alkaline phosphatase (dihydroneopterin), EC 3.1.3.1, 3.1.3.54, 3.1.7.6
   111.124 prot_Q6C1F6 + 7,8-dihydroneopterin 3'-triphosphate + 3 H2O -> 7,8-dihydroneopterin + 2 H+ + 3 phosphate  (cytoplasm)
   Genes: YALI0F16709g
   Note: Reaction included due to orthology and bidirectional BLAST with S. cerevisiae gene, added by getModelFromHomology

7. hydroxyethylthiazole kinase, EC 2.5.1.3, 2.7.1.50
   18.3467 prot_Q6CBT9 + 5-(2-hydroxyethyl)-4-methylthiazole + ATP -> 4-methyl-5-(2-phosphonooxyethyl)thiazole + ADP + H+  (cytoplasm)
   Genes: YALI0C15554g
   Note: Reaction included due to orthology with S. cerevisiae gene, added by getModelFromHomology

8. thiamine-phosphate diphosphorylase, EC 2.5.1.3, 2.7.1.50
   6.48128 prot_Q6CBT9 + 4-amino-2-methyl-5-diphosphomethylpyrimidine + 4-methyl-5-(2-phosphonooxyethyl)thiazole + H+ -> diphosphate + TMP  (cytoplasm)
   Genes: YALI0C15554g
   Note: Reaction included due to orthology with S. cerevisiae gene, added by getModelFromHomology

9. hydroxymethylpyrimidine kinase (ATP), EC 2.7.1.49, 2.7.4.7
   0.289075 prot_Q6C731 + 4-amino-5-hydroxymethyl-2-methylpyrimidine + ATP -> 4-amino-2-methyl-5-phosphomethylpyrimidine + ADP + H+  (cytoplasm)
   Genes: YALI0E04224g
   Note: Reaction included due to orthology with S. cerevisiae gene, added by getModelFromHomology

10. phosphomethylpyrimidine kinase, EC 2.7.1.49, 2.7.4.7
   1.47865 prot_Q6C731 + 4-amino-2-methyl-5-phosphomethylpyrimidine + ATP -> 4-amino-2-methyl-5-diphosphomethylpyrimidine + ADP  (cytoplasm)
   Genes: YALI0E04224g
   Evidence: PMID 10383756
   Note: Reaction included due to orthology with S. cerevisiae gene, added by getModelFromHomology

11. thiamin diphosphatase, EC 3.1.3.2
   1.25816 prot_Q6CCS5 [cytoplasm] + 2 H2O [extracellular] + TDP [extracellular] -> H+ [extracellular] + 2 phosphate [extracellular] + thiamine [extracellular]
   Genes: YALI0C06930g
   Note: Reaction curated in iYali4.0

12. thiamin phosphatase, EC 3.1.3.2
   1.25816 prot_Q6CCS5 [cytoplasm] + H2O [extracellular] + TMP [extracellular] -> phosphate [extracellular] + thiamine [extracellular]
   Genes: YALI0C06930g
   Note: Reaction curated in iYali4.0

13. thiamine diphosphokinase, EC 2.7.6.2
   60.6614 prot_Q6C536 + ATP + thiamine -> AMP + H+ + TDP  (cytoplasm)
   Genes: YALI0E21351g
   Note: Reaction included due to orthology with S. cerevisiae gene, added by getModelFromHomology

14. thiamine-diphosphate kinase, EC 2.7.6.2
   113.498 prot_Q6C536 + ATP + TDP -> ADP + TTP  (cytoplasm)
   Genes: YALI0E21351g
   Note: Reaction included due to orthology with S. cerevisiae gene, added by getModelFromHomology